Valine, leucine, and isoleucine metabolism in an organism or community that the file does not name
Subsystem of f_prausnitzii-checkpoint (TimBlokker/Metabolic_modeling), a genome-scale metabolic model of an organism or community that the file does not name. It holds 14 reactions.
The model file names no subsystems; reactions are grouped by the subsystem or pathway that their identifiers have in BiGG, VMH, KEGG or MetaCyc, so a group may be only a fragment of its pathway.

reaction | equation | compartment | EC | gene rule | PMID
DHAD1: dihydroxy-acid dehydratase (2,3-dihydroxy-3-methylbutanoate) | (R)-2,3-Dihydroxy-3-methylbutanoate => H2O + 3-Methyl-2-oxobutanoate | cytosolic | 4.2.1.9 | - | -
IPPS: 2-isopropylmalate synthase | H2O + Acetyl-CoA + 3-Methyl-2-oxobutanoate => H+ + CoA + 3-Carboxy-3-hydroxy-4-methylpentanoate | cytosolic | 2.3.3.13 | - | -
IPPMIb: 2-isopropylmalate hydratase | H2O + 2-Isopropylmaleate <=> 3-Carboxy-3-hydroxy-4-methylpentanoate | cytosolic | 4.2.1.33 | - | -
VALTA: valine transaminase | 2-Oxoglutarate + L-Valine <=> L-Glutamate + 3-Methyl-2-oxobutanoate | cytosolic | 2.6.1.42, 2.6.1.6 | - | -
ILETA: isoleucine transaminase | 2-Oxoglutarate + L-Isoleucine <=> L-Glutamate + (S)-3-Methyl-2-oxopentanoate | cytosolic | 2.6.1.42 | - | -
LEUTA: leucine transaminase | 2-Oxoglutarate + L-Leucine <=> L-Glutamate + 4-Methyl-2-oxopentanoate | cytosolic | 2.6.1.42, 2.6.1.6, 2.6.1.67 | - | -
IPMDr: 3-isopropylmalate dehydrogenase (EC 1.1.1.85) | NAD+ + 3-Carboxy-2-hydroxy-4-methylpentanoate <=> H+ + NADH + 3-Carboxy-4-methyl-2-oxopentanoate | cytosolic | - | - | -
OMCDC: 2-Oxo-4-methyl-3-carboxypentanoate decarboxylation | H+ + 3-Carboxy-4-methyl-2-oxopentanoate => CO2 + 4-Methyl-2-oxopentanoate | cytosolic | 1.1.1.85 | - | -
IPPMIa: 3-isopropylmalate dehydratase | 3-Carboxy-2-hydroxy-4-methylpentanoate <=> H2O + 2-Isopropylmaleate | cytosolic | 4.2.1.33 | - | -
KARA1: ketol-acid reductoisomerase (2,3-dihydroxy-3-methylbutanoate) | NADP+ + (R)-2,3-Dihydroxy-3-methylbutanoate <=> H+ + NADPH + (S)-2-Acetolactate | cytosolic | 1.1.1.383, 1.1.1.86 | - | -
THRD_L: L-threonine deaminase | L-Threonine => 2-Oxobutanoate + Ammonium | cytosolic | 4.3.1.19 | - | -
ACHBS: 2-aceto-2-hydroxybutanoate synthase | H+ + pyruvate + 2-Oxobutanoate => CO2 + (S)-2-Aceto-2-hydroxybutanoate | cytosolic | 2.2.1.6 | - | -
KARA2: ketol-acid reductoisomerase (2-Acetolactate) | H+ + NADPH + (S)-2-Aceto-2-hydroxybutanoate <=> NADP+ + (R)-2,3-Dihydroxy-3-methylpentanoate | cytosolic | 1.1.1.86 | - | -
DHAD2: Dihydroxy-acid dehydratase (2,3-dihydroxy-3-methylpentanoate) | (R)-2,3-Dihydroxy-3-methylpentanoate => H2O + (S)-3-Methyl-2-oxopentanoate | cytosolic | 4.2.1.9 | - | -